PR_SR_Cellulose (itsamit/BovineGut): Drug metabolism - other enzymes
Organism: an organism or community that the file does not name
4 reactions and 5 genes.
The model file names no subsystems; reactions are grouped by the subsystem or pathway that their identifiers have in BiGG, VMH, KEGG or MetaCyc, so a group may be only a fragment of its pathway.

- 5-FU + PRPP ⇌ 5-Fluorouridine monophosphate + PPi in the c0sr. 5 fluorouridine monophosphate diphosphate phospho alpha D ribosyl transferase (EC 2.4.2.10), encoded by fig|6666666.1104745.peg.1621.
- 5'-Deoxy-5-fluorocytidine + H2O + H+ ⇌ Doxifluridine + NH3 in the c0sr. 5'-deoxy-5-fluorocytidine aminohydrolase (EC 3.5.4.5), encoded by fig|6666666.1104745.peg.1203.
- 5-FU + PRPP ⇌ 5-Fluorouridine monophosphate + PPi in the c0pr. 5 fluorouridine monophosphate diphosphate phospho alpha D ribosyl transferase (EC 2.4.2.10), encoded by fig|6666666.670881.peg.568 or fig|6666666.670881.peg.2077.
- 5'-Deoxy-5-fluorocytidine + H2O + H+ ⇌ Doxifluridine + NH3 in the c0pr. 5'-deoxy-5-fluorocytidine aminohydrolase (EC 3.5.4.5), encoded by fig|6666666.670881.peg.1218.

Genes: fig|6666666.1104745.peg.1621, fig|6666666.1104745.peg.1203, fig|6666666.670881.peg.568, fig|6666666.670881.peg.2077, fig|6666666.670881.peg.1218